Citrate cycle (TCA cycle) in Methylotenera mobilis JLW8
Subsystem of KBase model GCF_000023705.1, a genome-scale metabolic model of Methylotenera mobilis JLW8. It holds 7 reactions and 6 genes.
The model file names no subsystems; reactions are grouped by the subsystem or pathway that their identifiers have in BiGG, VMH, KEGG or MetaCyc, so a group may be only a fragment of its pathway.

1. Succinate:CoA ligase (ADP-forming) (rxn00285_c0), EC 6.2.1.5
   ATP + CoA + Succinate <-> ADP + Phosphate + Succinyl-CoA  (cytosol)
   Genes: MMOL_RS03450 and MMOL_RS03455

2. (S)-malate hydro-lyase (fumarate-forming) (rxn00799_c0), EC 4.2.1.2
   L-Malate <-> H2O + Fumarate  (cytosol)
   Genes: MMOL_RS03880

3. Isocitrate:NADP+ oxidoreductase (decarboxylating) (rxn01387_c0), EC 1.1.1.42
   NADP + Isocitrate <-> NADPH + H+ + Oxalosuccinate  (cytosol)
   Genes: MMOL_RS03025

4. oxalosuccinate carboxy-lyase (2-oxoglutarate-forming) (rxn00199_c0), EC 1.1.1.42, 4.1.1.-
   H+ + Oxalosuccinate -> CO2 + 2-Oxoglutarate  (cytosol)
   Genes: MMOL_RS03025

5. isocitrate hydro-lyase (cis-aconitate-forming) (rxn01388_c0), EC 4.2.1.3
   Isocitrate <-> H2O + cis-Aconitate  (cytosol)
   Genes: MMOL_RS03890

6. citrate hydro-lyase (cis-aconitate-forming) (rxn00974_c0), EC 4.2.1.3, 4.2.1.4
   Citrate <-> H2O + cis-Aconitate  (cytosol)
   Genes: MMOL_RS03890

7. acetyl-CoA:oxaloacetate C-acetyltransferase (thioester-hydrolysing) (rxn00256_c0), EC 2.3.3.1, 2.3.3.16, 2.3.3.3
   H2O + Acetyl-CoA + Oxaloacetate -> CoA + H+ + Citrate  (cytosol)
   Genes: MMOL_RS00970